Latilactobacillus_curvatus_ELA204098_testmultiplegenomes (TheMEMOLab/SalmonMicrobialGenomeAtlas_SMGA): Starch and sucrose metabolism
Organism: Latilactobacillus curvatus
5 reactions and 6 genes.
The model file names no subsystems; reactions are grouped by the subsystem or pathway that their identifiers have in BiGG, VMH, KEGG or MetaCyc, so a group may be only a fragment of its pathway.

1. cellobiose glucohydrolase (R_rxn00222), EC 3.2.1.21, 3.2.1.74
   H2O + Cellobiose => 2 D-Glucose  (cytosol)
   Genes: Latilactobacillus_curvatus_ELA204098__testmultiplegenomes.RAST.CDS.632 or Latilactobacillus_curvatus_ELA204098__testmultiplegenomes.RAST.CDS.377 or Latilactobacillus_curvatus_ELA204098__testmultiplegenomes.RAST.CDS.376

2. alpha alpha Trehalose 6 phosphate phosphoglucohydrolase (R_rxn00606), EC 3.2.1.122, 3.2.1.93
   H2O + Alpha,alpha'-Trehalose 6-phosphate <=> D-Glucose + D-Glucose 6-phosphate  (cytosol)
   Genes: Latilactobacillus_curvatus_ELA204098__testmultiplegenomes.RAST.CDS.661

3. Maltose phosphate 1 beta D glucosyltransferase (R_rxn01132), EC 2.4.1.8
   Phosphate + Maltose <=> D-Glucose + Beta D Glucose 1 phosphate  (cytosol)
   Genes: Latilactobacillus_curvatus_ELA204098__testmultiplegenomes.RAST.CDS.1504

4. alpha alpha Trehalose orthophosphate beta D glucosyltransferase (R_rxn01966), EC 2.4.1.64
   Phosphate + Trehalose <=> D-Glucose + Beta D Glucose 1 phosphate  (cytosol)
   Genes: Latilactobacillus_curvatus_ELA204098__testmultiplegenomes.RAST.CDS.1504

5. beta D Glucose 1 phosphate 1 6 phosphomutase (R_rxn01967), EC 5.4.2.6
   Beta D Glucose 1 phosphate <=> Beta D glucose 6 phosphate  (cytosol)
   Genes: Latilactobacillus_curvatus_ELA204098__testmultiplegenomes.RAST.CDS.1505

Genes: Latilactobacillus_curvatus_ELA204098__testmultiplegenomes.RAST.CDS.632, Latilactobacillus_curvatus_ELA204098__testmultiplegenomes.RAST.CDS.377, Latilactobacillus_curvatus_ELA204098__testmultiplegenomes.RAST.CDS.376, Latilactobacillus_curvatus_ELA204098__testmultiplegenomes.RAST.CDS.661, Latilactobacillus_curvatus_ELA204098__testmultiplegenomes.RAST.CDS.1504, Latilactobacillus_curvatus_ELA204098__testmultiplegenomes.RAST.CDS.1505